Fatty acid biosynthesis in Bifidobacterium stellenboschense
Subsystem of 762211.0 (lanl/friendlyNets), a genome-scale metabolic model of Bifidobacterium stellenboschense. It holds 24 reactions and 7 genes.
The model file names no subsystems; reactions are grouped by the subsystem or pathway that their identifiers have in BiGG, VMH, KEGG or MetaCyc, so a group may be only a fragment of its pathway.

- NADPH + But-2-enoyl-[acyl-carrier protein] + 2 H+ -> NADP + Butyryl-ACP in the cytosol. Butyryl-[acyl-carrier protein]:malonyl-CoA C-acyltransferase(decarboxylating, oxoacyl- and enoyl-reducing and thioester-hydrolysing) (EC 1.3.1.10), encoded by KFI97293.1 or KFI97292.1.
- Malonyl-acyl-carrierprotein- + Butyryl-ACP -> 3-Oxohexanoyl-[acp] + CO2 + ACP in the cytosol. butyryl-[acyl-carrier protein]:malonyl-[acyl-carrier-protein] C-acyltransferase (decarboxylating) (EC 2.3.1.179, 2.3.1.180, 2.3.1.41), encoded by KFI97293.1 or KFI97292.1.
- D-3-Hydroxyhexanoyl-[acp] + NADP <-> NADPH + 3-Oxohexanoyl-[acp] in the cytosol. (3R)-3-Hydroxyhexanoyl-[acyl-carrier-protein]:NADP+ oxidoreductase (EC 1.1.1.100, 2.3.1.85, 2.3.1.86), encoded by KFI97293.1 or KFI97292.1.
- Acetyl-CoA + ACP <-> CoA + Acetyl-ACP in the cytosol. acetyl-CoA:[acyl-carrier-protein] S-acetyltransferase (EC 2.3.1.179, 2.3.1.180, 2.3.1.38), encoded by KFI97293.1 or KFI97292.1.
- Acetyl-ACP + Malonyl-acyl-carrierprotein- -> Acetoacetyl-ACP + CO2 + ACP in the cytosol. Acyl-[acyl-carrier-protein]:malonyl-[acyl-carrier-protein] C-acyltransferase (decarboxylating) (EC 2.3.1.179, 2.3.1.180, 2.3.1.41), encoded by KFI97293.1 or KFI97292.1.
- (R)-3-Hydroxybutanoyl-[acyl-carrier protein] + NADP <-> NADPH + Acetoacetyl-ACP in the cytosol. (3R)-3-Hydroxybutanoyl-[acyl-carrier protein]:NADP+ oxidoreductase (EC 1.1.1.100, 2.3.1.85, 2.3.1.86), encoded by KFI97293.1 or KFI97292.1.
- (2E)-Tetradecenoyl-[acp] + NADPH + 2 H+ -> NADP + Myristoyl-ACP in the cytosol. Tetradecanoyl-[acyl-carrier protein]:malonyl-CoA C-acyltransferase(decarboxylating, oxoacyl- and enoyl-reducing and thioester-hydrolysing) (EC 1.3.1.10, 2.3.1.85), encoded by KFI97293.1 or KFI97292.1.
- Myristoyl-ACP + Malonyl-acyl-carrierprotein- -> CO2 + 3-oxohexadecanoyl-acp + ACP in the cytosol. Tetradecanoyl-[acyl-carrier protein]:malonyl-[acyl-carrier-protein] C-acyltransferase (decarboxylating) (EC 2.3.1.179, 2.3.1.180, 2.3.1.41), encoded by KFI97293.1 or KFI97292.1.
- R-3-hydroxypalmitoyl-acyl-carrierprotein- + NADP <-> 3-oxohexadecanoyl-acp + NADPH in the cytosol. (3R)-3-Hydroxypalmitoyl-[acyl-carrier-protein]:NADP+ oxidoreductase (EC 1.1.1.100, 2.3.1.85, 2.3.1.86), encoded by KFI97293.1 or KFI97292.1.
- D-3-Hydroxydodecanoyl-[acp] + NADP <-> NADPH + 3-oxododecanoyl-acp in the cytosol. (3R)-3-Hydroxydodecanoyl-[acyl-carrier-protein]:NADP+ oxidoreductase (EC 1.1.1.100, 2.3.1.85, 2.3.1.86), encoded by KFI97293.1 or KFI97292.1.
- (2E)-Decenoyl-[acp] + NADPH + 2 H+ -> NADP + Decanoyl-ACP in the cytosol. Decanoyl-[acyl-carrier protein]:malonyl-CoA C-acyltransferase(decarboxylating, oxoacyl- and enoyl-reducing and thioester-hydrolysing) (EC 1.3.1.10, 2.3.1.85), encoded by KFI97293.1 or KFI97292.1.
- Decanoyl-ACP + Malonyl-acyl-carrierprotein- -> 3-oxododecanoyl-acp + CO2 + ACP in the cytosol. Decanoyl-[acyl-carrier protein]:malonyl-[acyl-carrier-protein] C-acyltransferase (decarboxylating) (EC 2.3.1.179, 2.3.1.180, 2.3.1.41), encoded by KFI97293.1 or KFI97292.1.
- (R)-3-Hydroxydecanoyl-[acyl-carrier protein] + NADP <-> 3-oxodecanoyl-acp + NADPH + H+ in the cytosol. (3R)-3-Hydroxydecanoyl-[acyl-carrier-protein]:NADP+ oxidoreductase (EC 1.1.1.100, 2.3.1.85, 2.3.1.86), encoded by KFI97293.1 or KFI97292.1.
- (2E)-Hexenoyl-[acp] + NADPH + H+ -> NADP + Hexanoyl-ACP in the cytosol. Hexanoyl-[acyl-carrier protein]:oxoacyl- and enoyl-reducing and thioester-hydrolysing) (EC 1.3.1.10, 1.3.1.39, 2.3.1.85), encoded by KFI97293.1 or KFI97292.1.
- Hexanoyl-ACP + H+ + Malonyl-acyl-carrierprotein- -> 3-oxooctanoyl-acp + CO2 + ACP in the cytosol. hexanoyl-[acyl-carrier protein]:malonyl-[acyl-carrier-protein] C-acyltransferase (decarboxylating) (EC 2.3.1.179, 2.3.1.180, 2.3.1.41), encoded by KFI97293.1 or KFI97292.1.
- (R)-3-Hydroxyoctanoyl-[acyl-carrier protein] + NADP <-> NADPH + H+ + 3-oxooctanoyl-acp in the cytosol. (3R)-3-Hydroxyoctanoyl-[acyl-carrier-protein]:NADP+ oxidoreductase (EC 1.1.1.100, 2.3.1.85, 2.3.1.86), encoded by KFI97293.1 or KFI97292.1.
- ATP + CoA + Palmitate -> Palmitoyl-CoA + PPi + AMP + H+ in the cytosol. Palmitate:CoA ligase (AMP-forming) (EC 6.2.1.3), encoded by KFJ01214.1 or KFI92578.1 or KFJ01215.1 or KFI97390.1.
- HMA + NADP <-> NADPH + 3-oxotetradecanoyl-acp in the cytosol. (3R)-3-Hydroxytetradecanoyl-[acyl-carrier-protein]:NADP+ oxidoreductase (EC 1.1.1.100, 2.3.1.85, 2.3.1.86), encoded by KFI97293.1 or KFI97292.1.
- (2E)-Hexadecenoyl-[acp] + NADPH + H+ -> NADP + hexadecanoyl-acp in the cytosol. Hexadecanoyl-[acyl-carrier protein:malonyl-CoA C-acyltransferase(decarboxylating, oxoacyl- and enoyl-reducing and thioester-hydrolysing) (EC 1.3.1.10, 2.3.1.85), encoded by KFI97293.1 or KFI97292.1.
- ATP + Acetyl-CoA + H2CO3 -> ADP + Phosphate + H+ + Malonyl-CoA in the cytosol. Acetyl-CoA:carbon-dioxide ligase (ADP-forming) (EC 6.4.1.2), encoded by KFI97291.1 or KFI97291.1.
- (2E)-Dodecenoyl-[acp] + NADPH + 2 H+ -> NADP + Dodecanoyl-ACP in the cytosol. Dodecanoyl-[acyl-carrier protein]: malonyl-CoA C-acyltransferase(decarboxylating, oxoacyl- and enoyl-reducing and thioester-hydrolysing) (EC 1.3.1.10, 1.3.1.39, 2.3.1.85), encoded by KFI97293.1 or KFI97292.1.
- Dodecanoyl-ACP + Malonyl-acyl-carrierprotein- -> 3-oxotetradecanoyl-acp + CO2 + ACP in the cytosol. dodecanoyl-[acyl-carrier-protein]:malonyl-[acyl-carrier-protein] C-acyltransferase (decarboxylating) (EC 2.3.1.179, 2.3.1.180, 2.3.1.41), encoded by KFI97293.1 or KFI97292.1.
- (2E)-Octenoyl-[acp] + NADPH + H+ -> Octanoyl-ACP + NADP in the cytosol. Octanoyl-[acyl-carrier protein]:malonyl-CoA C-acyltransferase(decarboxylating, oxoacyl- and enoyl-reducing and thioester-hydrolysing) (EC 1.3.1.10, 1.3.1.39, 2.3.1.85), encoded by KFI97293.1 or KFI97292.1.
- Octanoyl-ACP + Malonyl-acyl-carrierprotein- -> CO2 + 3-oxodecanoyl-acp + ACP in the cytosol. Octanoyl-[acyl-carrier protein]:malonyl-[acyl-carrier-protein] C-acyltransferase (decarboxylating) (EC 2.3.1.179, 2.3.1.180, 2.3.1.41), encoded by KFI97293.1 or KFI97292.1.